gapfilled (petemeng/metagenomics-best-practices): Lipid Metabolism
Organism: an organism or community that the file does not name
5 reactions and 2 genes.
The model file names no subsystems; reactions are grouped by the subsystem or pathway that their identifiers have in BiGG, VMH, KEGG or MetaCyc, so a group may be only a fragment of its pathway.

reaction | equation | compartment | EC | gene rule | PMID
GPDDA1_1: Glycerophosphodiester phosphodiesterase (Glycerophosphocholine) | Sn-Glycero-3-phosphocholine + H2O => Choline + Glycerol 3-phosphate + H+ | extracellular space | - | SGB_002__k141_31077_27 | -
GPDDA2_1: Glycerophosphodiester phosphodiesterase (Glycerophosphoethanolamine) | Glycerophosphoglycerol + H2O => Glycerol 3-phosphate + Glycerol + H+ | extracellular space | - | SGB_002__k141_31077_27 | -
GPDDA3_1: Glycerophosphodiester phosphodiesterase (Glycerophosphoserine) | Glycerophosphoserine + H2O => Glycerol 3-phosphate + H+ + L-Serine | extracellular space | - | SGB_002__k141_31077_27 | -
GPDDA4_1: Glycerophosphodiester phosphodiesterase (Glycerophosphoglycerol) | Glycerophosphoglycerol [extracellular space] + H2O [cytosol] => Glycerol 3-phosphate [cytosol] + Glycerol [cytosol] + H+ [cytosol] | several | - | SGB_002__k141_31077_27 | -
GLYK1: Glycerol kinase (reversible) | ATP + Glycerol => ADP + Glycerol 3-phosphate + H+ | cytosol | - | SGB_002__k141_13204_27 | -